bin_038 (David-Lee86/min-com-choc): L-proline degradation I
Organism: an organism or community that the file does not name
3 reactions and 8 genes.

1. RXN-14903
   an electron-transfer quinone + L-proline => an electron-transfer quinol + H+ + (S)-1-pyrroline-5-carboxylate  (cytosol)
   Genes: (bin_038_contig11_64158_64310_-) or (bin_038_contig11_64337_64495_-) or (bin_038_contig11_64771_66039_-) or (bin_038_contig11_64536_64757_-) or (bin_038_contig11_63097_64119_-) or (bin_038_contig11_62086_62967_-)

2. L-glutamate 5-semialdehyde dehydratase (spontaneous)
   H+ + H2O + (S)-1-pyrroline-5-carboxylate <=> L-glutamate-5-semialdehyde  (cytosol)

3. L-Glutamate 5-semialdehyde:NAD+ oxidoreductase
   L-glutamate-5-semialdehyde + H2O + NAD+ => L-glutamate + NADH + 2 H+  (cytosol)
   Genes: (bin_038_contig11_64158_64310_-) or (bin_038_contig11_64337_64495_-) or (bin_038_contig6_618071_618355_+) or (bin_038_contig11_64771_66039_-) or (bin_038_contig11_64536_64757_-) or (bin_038_contig11_63097_64119_-) or (bin_038_contig6_616845_618065_+) or (bin_038_contig11_62086_62967_-)